Valine, leucine and isoleucine biosynthesis - Leclercia sp. W6
KEGG pathway ley00290
Organism: Leclercia sp. W6 (Prokaryotes > Bacteria > Enterobacteria > Leclercia)
Derived from the reference map by orthology, which does not show that the pathway is active here.
Class: Metabolism > Amino acid metabolism

[Valine/isoleucine biosynthesis, pyruvate => valine / 2-oxobutanoate => isoleucine (module M00019, complete in this genome)]
Step 1: Pyruvate => (S)-2-Acetolactate. (S)-2-Acetolactate + CO2 <=> 2 Pyruvate (R00226, EC 2.2.1.6). Catalysed by acetolactate synthase I/II/III large subunit: DVA43_14105, DVA43_17735, DVA43_18720, DVA43_22595; acetolactate synthase I/III small subunit: DVA43_14100, DVA43_17730; acetolactate synthase II small subunit: DVA43_18725.
Step 2: (S)-2-Acetolactate <=> 3-Hydroxy-3-methyl-2-oxobutanoic acid (R05071, EC 1.1.1.86). Catalysed by ketol-acid reductoisomerase: DVA43_18750.
Step 3: 3-Hydroxy-3-methyl-2-oxobutanoic acid <=> (R)-2,3-Dihydroxy-3-methylbutanoate. (R)-2,3-Dihydroxy-3-methylbutanoate + NADP+ <=> 3-Hydroxy-3-methyl-2-oxobutanoic acid + NADPH + H+ (R04440, EC 1.1.1.86). Catalysed by ketol-acid reductoisomerase: DVA43_18750.
  Alternative to steps 2-3: (S)-2-Acetolactate => (R)-2,3-Dihydroxy-3-methylbutanoate. (R)-2,3-Dihydroxy-3-methylbutanoate + NADP+ <=> (S)-2-Acetolactate + NADPH + H+ (R04439, EC 1.1.1.86). Catalysed by ketol-acid reductoisomerase: DVA43_18750.
Step 4: (R)-2,3-Dihydroxy-3-methylbutanoate => 3-Methyl-2-oxobutanoic acid. (R)-2,3-Dihydroxy-3-methylbutanoate <=> 3-Methyl-2-oxobutanoic acid + H2O (R04441, EC 4.2.1.9). Catalysed by dihydroxy-acid dehydratase: DVA43_18735.
Step 5: 3-Methyl-2-oxobutanoic acid => L-Valine. L-Valine + 2-Oxoglutarate <=> 3-Methyl-2-oxobutanoic acid + L-Glutamate (R01214, EC 2.6.1.42). Catalysed by branched-chain amino acid aminotransferase: ilvE (DVA43_18730).
Step 6: New starting compound: 2-Oxobutanoate => (S)-2-Aceto-2-hydroxybutanoate. Pyruvate + 2-Oxobutanoate <=> (S)-2-Aceto-2-hydroxybutanoate + CO2 (R08648, EC 2.2.1.6). Catalysed by acetolactate synthase I/II/III large subunit: DVA43_14105, DVA43_17735, DVA43_18720, DVA43_22595; acetolactate synthase I/III small subunit: DVA43_14100, DVA43_17730; acetolactate synthase II small subunit: DVA43_18725.
Step 7: (S)-2-Aceto-2-hydroxybutanoate <=> (R)-3-Hydroxy-3-methyl-2-oxopentanoate (R05069, EC 1.1.1.86). Catalysed by ketol-acid reductoisomerase: DVA43_18750.
Step 8: (R)-3-Hydroxy-3-methyl-2-oxopentanoate <=> (R)-2,3-Dihydroxy-3-methylpentanoate. (R)-2,3-Dihydroxy-3-methylpentanoate + NADP+ <=> (R)-3-Hydroxy-3-methyl-2-oxopentanoate + NADPH + H+ (R05068, EC 1.1.1.86). Catalysed by ketol-acid reductoisomerase: DVA43_18750.
Step 9: (R)-2,3-Dihydroxy-3-methylpentanoate => (S)-3-Methyl-2-oxopentanoic acid. (R)-2,3-Dihydroxy-3-methylpentanoate <=> (S)-3-Methyl-2-oxopentanoic acid + H2O (R05070, EC 4.2.1.9). Catalysed by dihydroxy-acid dehydratase: DVA43_18735.
Step 10: (S)-3-Methyl-2-oxopentanoic acid => L-Isoleucine. L-Isoleucine + 2-Oxoglutarate <=> (S)-3-Methyl-2-oxopentanoic acid + L-Glutamate (R02199, EC 2.6.1.42). Catalysed by branched-chain amino acid aminotransferase: ilvE.

[Leucine biosynthesis, 2-oxoisovalerate => 2-oxoisocaproate (module M00432, complete in this genome)]
Step 1: 3-Methyl-2-oxobutanoic acid + Acetyl-CoA => alpha-Isopropylmalate. alpha-Isopropylmalate + CoA <=> Acetyl-CoA + 3-Methyl-2-oxobutanoic acid + H2O (R01213, EC 2.3.3.13). Catalysed by 2-isopropylmalate synthase: leuA (DVA43_09595), DVA43_14120.
Step 2: alpha-Isopropylmalate <=> (2R,3S)-3-Isopropylmalate. alpha-Isopropylmalate <=> 2-Isopropylmaleate + H2O (R03968, EC 4.2.1.33). Catalysed by 3-isopropylmalate/(R)-2-methylmalate dehydratase large subunit: leuC (DVA43_14130); 3-isopropylmalate/(R)-2-methylmalate dehydratase small subunit: leuD (DVA43_14135). Then: (2R,3S)-3-Isopropylmalate <=> 2-Isopropylmaleate + H2O (R04001, EC 4.2.1.33). Catalysed by 3-isopropylmalate/(R)-2-methylmalate dehydratase large subunit: leuC; 3-isopropylmalate/(R)-2-methylmalate dehydratase small subunit: leuD.
Step 3: (2R,3S)-3-Isopropylmalate => 4-Methyl-2-oxopentanoate. (2R,3S)-3-Isopropylmalate + NAD+ <=> (2S)-2-Isopropyl-3-oxosuccinate + NADH + H+ (R04426, EC 1.1.1.85). Catalysed by 3-isopropylmalate dehydrogenase: leuB (DVA43_14125). Then: 4-Methyl-2-oxopentanoate + CO2 <=> (2S)-2-Isopropyl-3-oxosuccinate (R01652). Non-enzymatic.

[Isoleucine biosynthesis, pyruvate => 2-oxobutanoate (module M00535, partly present)]
Step 1: Pyruvate => (R)-2-Methylmalate. Reaction R07399. No gene is listed for this step.
Step 2: (R)-2-Methylmalate => 2-Methylmaleate. (R)-2-Methylmalate <=> 2-Methylmaleate + H2O (R03896, EC 4.2.1.35). Catalysed by 3-isopropylmalate/(R)-2-methylmalate dehydratase large subunit: leuC; 3-isopropylmalate/(R)-2-methylmalate dehydratase small subunit: leuD.
Step 3: 2-Methylmaleate => D-erythro-3-Methylmalate. 2-Methylmaleate + H2O <=> D-erythro-3-Methylmalate (R03898, EC 4.2.1.35). Catalysed by 3-isopropylmalate/(R)-2-methylmalate dehydratase large subunit: leuC; 3-isopropylmalate/(R)-2-methylmalate dehydratase small subunit: leuD.
Step 4: D-erythro-3-Methylmalate => 2-Oxobutanoate. 2-Oxobutanoate + CO2 + NADH + H+ <=> D-erythro-3-Methylmalate + NAD+ (R00994, EC 1.1.1.85). Catalysed by 3-isopropylmalate dehydrogenase: leuB.

[Further reactions]
  L-Threonine => 2-Oxobutanoate. L-Threonine <=> 2-Oxobutanoate + Ammonia (R00996, EC 4.3.1.19). Catalysed by threonine dehydratase: ilvA (DVA43_18740).
  3-Methyl-2-oxobutanoic acid <=> L-Valine. L-Valine + Pyruvate <=> 3-Methyl-2-oxobutanoic acid + L-Alanine (R01215, EC 2.6.1.66). Catalysed by valine--pyruvate aminotransferase: DVA43_16845; alanine-synthesizing transaminase: DVA43_01685.
  L-Leucine <=> 4-Methyl-2-oxopentanoate. L-Leucine + 2-Oxoglutarate <=> 4-Methyl-2-oxopentanoate + L-Glutamate (R01090, EC 2.6.1.42). Catalysed by branched-chain amino acid aminotransferase: ilvE.

[Modules complete in this genome]
  Valine/isoleucine biosynthesis, pyruvate => valine / 2-oxobutanoate => isoleucine (M00019)
  Isoleucine biosynthesis, threonine => 2-oxobutanoate => isoleucine (M00570)
  Leucine biosynthesis, 2-oxoisovalerate => 2-oxoisocaproate (M00432)
